One carbon pool by folate in an organism or community that the file does not name
Subsystem of bin17_IDBA_re-assembly_contigs.fa_assembly.RAST.mdl (vicru93/Community-scale-metabolic-modelling-in-AD), a genome-scale metabolic model of an organism or community that the file does not name. It holds 7 reactions and 5 genes.
The model file names no subsystems; reactions are grouped by the subsystem or pathway that their identifiers have in BiGG, VMH, KEGG or MetaCyc, so a group may be only a fragment of its pathway.

1. 5-methyltetrahydrofolate:NADP+ oxidoreductase, EC 1.5.1.20
   NADP + 5-Methyltetrahydrofolate <-> NADPH + H+ + 5-10-Methylenetetrahydrofolate  (cytosol)
   Genes: bin17_IDBA_re-assembly_contigs.fa_assembly.RAST.CDS.2547 and bin17_IDBA_re-assembly_contigs.fa_assembly.RAST.CDS.2547_mRNA

2. 5,10-methylenetetrahydrofolate:NADP+ oxidoreductase, EC 1.5.1.5
   NADP + 5-10-Methylenetetrahydrofolate <-> NADPH + 5-10-Methenyltetrahydrofolate  (cytosol)
   Genes: bin17_IDBA_re-assembly_contigs.fa_assembly.RAST.CDS.627

3. 5,10-Methenyltetrahydrofolate 5-hydrolase(decyclizing), EC 3.5.4.9
   H2O + 5-10-Methenyltetrahydrofolate <-> H+ + 10-Formyltetrahydrofolate  (cytosol)
   Genes: bin17_IDBA_re-assembly_contigs.fa_assembly.RAST.CDS.627

4. S-Aminomethyldihydrolipoylprotein:(6S)-tetrahydrofolate aminomethyltransferase (ammonia-forming), EC 2.1.2.10
   H2O + 5-10-Methenyltetrahydrofolate <-> H+ + 5-Formyltetrahydrofolate  (cytosol)
   Genes: bin17_IDBA_re-assembly_contigs.fa_assembly.RAST.CDS.278 and bin17_IDBA_re-assembly_contigs.fa_assembly.RAST.CDS.278_mRNA

5. 5-methyltetrahydrofolate:NAD+ oxidoreductase, EC 1.5.1.20
   NAD + 5-Methyltetrahydrofolate <-> NADH + H+ + 5-10-Methylenetetrahydrofolate  (cytosol)
   Genes: bin17_IDBA_re-assembly_contigs.fa_assembly.RAST.CDS.2547 and bin17_IDBA_re-assembly_contigs.fa_assembly.RAST.CDS.2547_mRNA

6. Dihydrofolate:NADP+ oxidoreductase, EC 1.5.1.3
   Folate + NADPH + H+ -> NADP + Dihydrofolate  (cytosol)

7. 5,6,7,8-Tetrahydrofolate:NADP+ oxidoreductase, EC 1.5.1.3
   NADPH + H+ + Dihydrofolate -> NADP + Tetrahydrofolate  (cytosol)

Genes: bin17_IDBA_re-assembly_contigs.fa_assembly.RAST.CDS.2547, bin17_IDBA_re-assembly_contigs.fa_assembly.RAST.CDS.2547_mRNA, bin17_IDBA_re-assembly_contigs.fa_assembly.RAST.CDS.627, bin17_IDBA_re-assembly_contigs.fa_assembly.RAST.CDS.278, bin17_IDBA_re-assembly_contigs.fa_assembly.RAST.CDS.278_mRNA